Galactose metabolism in an organism or community that the file does not name
Subsystem of L_acidophilus_La_14 (BioSystemsUM/lab_models), a genome-scale metabolic model of an organism or community that the file does not name. It holds 13 reactions and 11 genes.
The model file names no subsystems; reactions are grouped by the subsystem or pathway that their identifiers have in BiGG, VMH, KEGG or MetaCyc, so a group may be only a fragment of its pathway.

1. Lactose galactohydrolase, EC 3.2.1.108, 3.2.1.23
   H2O + Lactose -> Beta D-Galactose + Alpha D-glucose  (cytoplasm)
   Genes: lacZ [LA14_1362] or lacA [LA14_1457] or (lacL [LA14_1461] and lacM [LA14_1462])

2. Galactan + H2O + 2 H+ => 2 D-Galactose
   Galactan + H2O + 2 H+ -> 2 Beta D-Galactose  (cytoplasm)
   Genes: lacZ [LA14_1362] or lacA [LA14_1457] or (lacL [LA14_1461] and lacM [LA14_1462])

3. Stachyose fructohydrolase
   H2O + Stachyose -> Beta-D-fructose + Manninotriose  (cytoplasm)
   Genes: LA14_0396 or LA14_0531

4. Manninotriose galactohydrolase, EC 3.2.1.22
   H2O + Manninotriose -> Alpha D galactose + Melibiose  (cytoplasm)
   Genes: LA14_1437

5. Epimelibiose galactohydrolase, EC 3.2.1.22
   Epimelibiose + H2O -> Alpha D galactose + D-Mannose  (cytoplasm)
   Genes: LA14_1437

6. N-Acetyl-D-galactosamine 6-phosphate + H2O => D-Galactosamine 6-phosphate + Acetate
   N Acetyl D galactosamine 6 phosphate C8H16NO9P + H2O + H+ -> Acetate + D Galactosamine 6 phosphate  (cytoplasm)
   Genes: LA14_0145

7. 3-O-alpha-D-Galactosyl-1D-myo-inositol galactohydrolase, EC 3.2.1.22
   1 alpha D Galactosyl myo inositol + H2O -> Alpha D galactose + Myo-Inositol  (cytoplasm)
   Genes: LA14_1437

8. Stachyose galactohydrolase, EC 3.2.1.22, 3.2.1.26
   H2O + Stachyose -> Alpha D galactose + Raffinose  (cytoplasm)
   Genes: LA14_1437

9. Raffinose galactohydrolase, EC 3.2.1, 3.2.1.22
   H2O + Raffinose -> Alpha D galactose + Sucrose  (cytoplasm)
   Genes: LA14_1437

10. Sucrose glucohydrolase (glc-A), EC 3.2.1.20, 3.2.1.26, 3.2.1.48
   H2O + Sucrose -> Beta-D-fructose + Alpha D-glucose  (cytoplasm)
   Genes: LA14_0144 or LA14_1803 or LA14_0396 or LA14_0531

11. Melibiitol galactohydrolase, EC 3.2.1.22
   H2O + Melibiitol -> Alpha D galactose + D-Sorbitol  (cytoplasm)
   Genes: LA14_1437

12. Galactosylglycerol galactohydrolase, EC 3.2.1.22
   Galactosylglycerol + H2O -> Beta D-Galactose + Glycerol  (cytoplasm)
   Genes: LA14_1437

13. Galactose 1 phosphate uridylyltransferase, EC 2.7.7.10, 2.7.7.64
   Alpha-D-Galactose 1-phosphate + H+ + UTP <-> Diphosphate + UDPgalactose  (cytoplasm)
   Genes: LA14_0615

Genes: lacZ, lacA, lacL, lacM, LA14_1437, LA14_0396, LA14_0531, LA14_0144, LA14_1803, LA14_0145, LA14_0615